Roseibacterium-elongatum (paromita98/RECONSTRUCTION-OF-GENOME-SCALE-METABOLIC-MODEL): gluconeogenesis I
Organism: Roseicyclus elongatus
23 reactions and 16 genes.

1. (S)-malate:NAD+ oxidoreductase (decarboxylating), EC 1.1.1.38
   NAD + L-Malate -> CO2 + Pyruvate + NADH  (cytosol)
   Genes: NZ_CP004372_1_1037305_1036064

2. ATP:pyruvate,water phosphotransferase, EC 2.7.9.2
   H2O + Pyruvate + ATP -> Phosphate + 3 H+ + AMP + Phosphoenolpyruvate  (cytosol)

3. ATP:oxaloacetate carboxy-lyase (transphosphorylating;phosphoenolpyruvate-forming), EC 4.1.1.49
   ATP + Oxaloacetate <-> CO2 + ADP + Phosphoenolpyruvate  (cytosol)
   Genes: NZ_CP004372_1_1487790_1486225

4. 2-phospho-D-glycerate hydro-lyase (phosphoenolpyruvate-forming), EC 4.2.1.11
   2-Phospho-D-glycerate <-> H2O + Phosphoenolpyruvate  (cytosol)
   Genes: NZ_CP004372_1_2459200_2457929

5. (S)-Malate:NADP+ oxidoreductase(oxaloacetate-decarboxylating), EC 1.1.1.40
   NADP + L-Malate -> CO2 + Pyruvate + NADPH  (cytosol)
   Genes: NZ_CP004372_1_1037305_1036064 or NZ_CP004372_1_3520757_3519615

6. (S)-malate:NAD+ oxidoreductase, EC 1.1.1.37
   NAD + L-Malate <-> H+ + NADH + Oxaloacetate  (cytosol)
   Genes: NZ_CP004372_1_1667996_1668865

7. oxaloacetate carboxy-lyase (pyruvate-forming), EC 1.1.1.40
   H+ + Oxaloacetate -> CO2 + Pyruvate  (cytosol)
   Genes: NZ_CP004372_1_3317902_3321339 or NZ_CP004372_1_1037305_1036064 or NZ_CP004372_1_3520757_3519615

8. D-Fructose-1,6-bisphosphate 1-phosphohydrolase, EC 3.1.3.11
   H2O + D-fructose-1,6-bisphosphate -> Phosphate + D-fructose-6-phosphate  (cytosol)
   Genes: NZ_CP004372_1_3528182_3529096

9. D-glucose-6-phosphate aldose-ketose-isomerase, EC 5.3.1.9
   D-glucose-6-phosphate <-> D-fructose-6-phosphate  (cytosol)
   Genes: NZ_CP004372_1_2918355_2916823

10. beta-D-Glucose 6-phosphate ketol-isomerase, EC 5.3.1.9
   beta-D-Glucose 6-phosphate <-> D-fructose-6-phosphate  (cytosol)
   Genes: NZ_CP004372_1_2918355_2916823

11. D-fructose-1,6-bisphosphate D-glyceraldehyde-3-phosphate-lyase (glycerone-phosphate-forming), EC 4.1.2.13, 4.1.2.7
   D-fructose-1,6-bisphosphate <-> Glycerone-phosphate + Glyceraldehyde3-phosphate  (cytosol)
   Genes: NZ_CP004372_1_2376850_2375984

12. D-glyceraldehyde-3-phosphate aldose-ketose-isomerase, EC 5.3.1.1
   Glyceraldehyde3-phosphate <-> Glycerone-phosphate  (cytosol)
   Genes: NZ_CP004372_1_2517316_2516576

13. Sedoheptulose 1,7-bisphosphate D-glyceraldehyde-3-phosphate-lyase, EC 4.1.2.13, 4.1.2.7
   Sedoheptulose 1,7-bisphosphate <-> Glycerone-phosphate + D-Erythrose4-phosphate  (cytosol)
   Genes: NZ_CP004372_1_2376850_2375984

14. D-Fructose 1-phosphate D-glyceraldehyde-3-phosphate-lyase, EC 4.1.2.13, 4.1.2.7
   D-fructose-1-phosphate <-> Glycerone-phosphate + D-Glyceraldehyde  (cytosol)
   Genes: NZ_CP004372_1_2376850_2375984

15. beta-D-fructose-1,6-bisphosphate D-glyceraldehyde-3-phosphate-lyase (glycerone-phosphate-forming), EC 4.1.2.13, 4.1.2.7
   1,6-di-O-phosphonato-beta-D-fructofuranose <-> Glycerone-phosphate + Glyceraldehyde3-phosphate  (cytosol)
   Genes: NZ_CP004372_1_2376850_2375984

16. D-Glyceraldehyde-3-phosphate:NAD+ oxidoreductase(phosphorylating), EC 1.2.1.12
   Phosphate + NAD + Glyceraldehyde3-phosphate <-> H+ + NADH + 1,3-Bisphospho-D-glycerate  (cytosol)
   Genes: NZ_CP004372_1_2380968_2379979 or NZ_CP004372_1_2384743_2383748 or NZ_CP004372_1_3323802_3322834 or NZ_CP004372_1_562594_561608

17. ATP:3-phospho-D-glycerate 1-phosphotransferase, EC 2.7.2.3
   ATP + 3-Phosphoglycerate <-> ADP + 1,3-Bisphospho-D-glycerate  (cytosol)
   Genes: NZ_CP004372_1_2379830_2378658

18. 2-Phospho-D-glycerate 2,3-phosphomutase, EC 5.4.2.12
   2-Phospho-D-glycerate <-> 3-Phosphoglycerate  (cytosol)
   Genes: NZ_CP004372_1_930346_931866

19. alpha-D-Glucose 6-phosphate ketol-isomerase, EC 5.3.1.9
   D-glucose-6-phosphate <-> beta-D-Glucose 6-phosphate  (cytosol)
   Genes: NZ_CP004372_1_2918355_2916823

20. 3-Phospho-D-erythronate hydro-lyase, EC 4.2.1.11
   3-Phospho-D-erythronate <-> H2O + Phosphoenol-4-deoxy-3-tetrulosonate  (cytosol)
   Genes: NZ_CP004372_1_2459200_2457929

21. alpha-D-Glucose 6-phosphate ketol-isomerase, EC 5.3.1.9
   6-O-phosphonato-alpha-D-glucopyranose <-> 6-O-phosphonato-beta-D-fructofuranose  (cytosol)
   Genes: NZ_CP004372_1_2918355_2916823

22. beta-D-Fructose 1,6-bisphosphate 1-phosphohydrolase, EC 3.1.3.11
   H2O + 1,6-di-O-phosphonato-beta-D-fructofuranose -> Phosphate + 6-O-phosphonato-beta-D-fructofuranose  (cytosol)
   Genes: NZ_CP004372_1_3528182_3529096

23. Fructose-bisphosphatase, EC 3.1.3.11
   H2O + 1,6-di-O-phosphonato-beta-D-fructofuranose -> Phosphate + D-fructose-6-phosphate  (cytosol)
   Genes: NZ_CP004372_1_3528182_3529096